e_coli_core_20260310_6019 (ranaabarghout/kinGEMs): genome-scale metabolic model of Escherichia coli str. K-12 substr. MG1655
File e_coli_core_20260310_6019.xml in the GitHub repository ranaabarghout/kinGEMs.

The model has 155 reactions, 72 metabolites and 136 genes. Metabolites by compartment: cytosol 52, extracellular space 20.
The model file names no subsystems; reactions are grouped by the subsystem or pathway that their identifiers have in BiGG, VMH, KEGG or MetaCyc, so a group may be only a fragment of its pathway.

Subsystems (reactions, genes):
- Exchange and demand reactions: 38, 0
- Reactions with no subsystem: 26, 42
- Transport: 18, 30
- Transport, extracellular: 17, 15
- Glycolysis / Gluconeogenesis: 12, 21
- Pentose phosphate pathway: 8, 11
- Citric Acid Cycle: 8, 13
- Oxidative Phosphorylation: 7, 37
- Pyruvate metabolism: 6, 17
- Anaplerotic Reactions: 6, 7
- Glutamate metabolism: 4, 8
- Biomass and maintenance functions: 2, 0
- C4 photosynthetic carbon assimilation cycle, NADP-ME type: 2, 0
- Nucleotide Salvage Pathway: 1, 1

Biomass reaction Biomass Objective Function with GAM: 1.496 3-Phospho-D-glycerate + 3.7478 Acetyl-CoA + 59.81 ATP + 0.361 D-Erythrose 4-phosphate + 0.0709 D-Fructose 6-phosphate + 0.129 Glyceraldehyde 3-phosphate + 0.205 D-Glucose 6-phosphate + 0.2557 L-Glutamine + 4.9414 L-Glutamate + 59.81 H2O + 3.547 Nicotinamide adenine dinucleotide + 13.0279 Nicotinamide adenine dinucleotide phosphate - reduced + 1.7867 Oxaloacetate + 0.5191 Phosphoenolpyruvate + 2.8328 Pyruvate + 0.8977 Alpha-D-Ribose 5-phosphate => 59.81 ADP + 4.1182 2-Oxoglutarate + 3.7478 Coenzyme A + 59.81 H+ + 3.547 Nicotinamide adenine dinucleotide - reduced + 13.0279 Nicotinamide adenine dinucleotide phosphate + 59.81 Phosphate